AA2 (Toepfer-Lab/C7-maize-syncom): Alternate Carbon, Levulinate Metabolism
Organism: an organism or community that the file does not name
7 reactions and 1 gene.
The model file names no subsystems; reactions are grouped by the subsystem or pathway that their identifiers have in BiGG, VMH, KEGG or MetaCyc, so a group may be only a fragment of its pathway.

- 4 Oxopentanoate + ATP + CoA → 4 Oxopentanoyl CoA + AMP + Diphosphate in the cytosol. Levulinate CoA ligase, no gene assigned.
- 4 Oxopentanoyl CoA + H+ + NADH → 4 Hydroxypentanoyl CoA + NAD+ in the cytosol. 4 Oxopentanoyl CoA 4 dehydrogenase (NAD), encoded by WP_007876343.1.
- 4 Hydroxypentanoyl CoA + ATP → 4 Phosphooxypentanoyl CoA + ADP + H+ in the cytosol. 4 Hydroxypentanoyl CoA kinase, no gene assigned.
- 4 Phosphooxypentanoyl CoA → 3 Pentenoyl CoA + Phosphate in the cytosol. 4 (Phosphooxy pentanoyl CoA mutase, no gene assigned.
- 3 Pentenoyl CoA ⇌ 2 Pentenoyl CoA in the cytosol. 4 (Phosphooxy pentanoyl CoA mutase, no gene assigned.
- 2 Pentenoyl CoA + H2O → 3-Hydroxypentoyl-CoA in the cytosol. 4 (Phosphooxy pentanoyl CoA mutase, no gene assigned.
- 4 Oxopentanoyl CoA + H+ + NADPH → 4 Hydroxypentanoyl CoA + NADP+ in the cytosol. 4 Oxopentanoyl CoA 4 dehydrogenase (NADP), encoded by WP_007876343.1.